iCTH775 (maranasgroup/iCTH669): Glutamate metabolism
Organism: an organism or community that the file does not name
3 reactions and 9 genes.
The model file names no subsystems; reactions are grouped by the subsystem or pathway that their identifiers have in BiGG, VMH, KEGG or MetaCyc, so a group may be only a fragment of its pathway.

reaction | equation | compartment | EC | gene rule | PMID
GLUDy: Glutamate dehydrogenase (NADP) | L Glutamate c + H2O_c + NADP_c <-> 2 Oxoglutarate c + H plus c + NADPH_c + NH3_c | cytosol | 1.4.1.3, 1.4.1.4 | GenBank_Glu/Leu/Phe/Val_dehydrogenase | -
GLNS: Glutamine synthetase | ATP_c + L Glutamate c + NH3_c -> ADP_c + L Glutamine c + H plus c + Phosphate_c | cytosol | 6.3.1.2 | GenBank_Glutamine_synthetase_type_III__like_protein_0196 or GenBank_glutamine_synthetase,_type_I or GenBank_glutamine_synthetase_catalytic_region or GenBank_Glutamine_synthetase_type_III__like_protein_1539 | -
GLNTRAT: Glutamyl-tRNA(Gln) amidotransferase | ATP_c + L Glutamine c + glutrnagln_c + H2O_c -> ADP_c + Gln tRNAGln c + L Glutamate c + H plus c + Phosphate_c | cytosol | 6.3.5.7 | CLO1313_RS06015_CDS_1 or CLO1313_RS11710_CDS_1 or CLO1313_RS06020_CDS_1 or CLO1313_RS11705_CDS_1 | -

Genes: GenBank_Glu/Leu/Phe/Val_dehydrogenase, GenBank_Glutamine_synthetase_type_III__like_protein_0196, GenBank_glutamine_synthetase,_type_I, GenBank_glutamine_synthetase_catalytic_region, GenBank_Glutamine_synthetase_type_III__like_protein_1539, CLO1313_RS06015_CDS_1, CLO1313_RS11710_CDS_1, CLO1313_RS06020_CDS_1, CLO1313_RS11705_CDS_1